# Phosphatidylcholine Biosynthesis PC(15:0/20:5(5Z,8Z,11Z,14Z,17Z)) (SMP0070055, PW071071)

Organism: Mus musculus
Category: Metabolite Pathway / Metabolic

## Reactions
1. PS(15:0/20:5(5Z,8Z,11Z,14Z,17Z)) => Carbon dioxide + PE(15:0/20:5(5Z,8Z,11Z,14Z,17Z)); enzyme: Phosphatidylserine decarboxylase proenzyme, mitochondrial (Pisd)
2. Transport: PE(15:0/20:5(5Z,8Z,11Z,14Z,17Z)) [Mitochondrial Inner Membrane] => PE(15:0/20:5(5Z,8Z,11Z,14Z,17Z)) [Mitochondrial membrane]
3. Transport: PE(15:0/20:5(5Z,8Z,11Z,14Z,17Z)) [Endoplasmic Reticulum Membrane] => PE(15:0/20:5(5Z,8Z,11Z,14Z,17Z)) [Mitochondrial membrane]
4. PE(15:0/20:5(5Z,8Z,11Z,14Z,17Z)) + S-Adenosylmethionine => PE-NMe(15:0/20:5(5Z,8Z,11Z,14Z,17Z)) + S-Adenosylhomocysteine; enzyme: Phosphatidylethanolamine N-methyltransferase (Pemt)
5. PE-NMe(15:0/20:5(5Z,8Z,11Z,14Z,17Z)) + S-Adenosylmethionine => PE-NMe2(15:0/20:5(5Z,8Z,11Z,14Z,17Z)) + S-Adenosylhomocysteine; enzyme: Phosphatidylethanolamine N-methyltransferase (Pemt); EC 2.1.1.71
6. PE-NMe2(15:0/20:5(5Z,8Z,11Z,14Z,17Z)) + S-Adenosylmethionine => S-Adenosylhomocysteine + PC(15:0/20:5(5Z,8Z,11Z,14Z,17Z)); enzyme: Phosphatidylethanolamine N-methyltransferase (Pemt); EC 2.1.1.71
7. Transport: PC(15:0/20:5(5Z,8Z,11Z,14Z,17Z)) [Endoplasmic Reticulum Membrane] => PC(15:0/20:5(5Z,8Z,11Z,14Z,17Z)) [Mitochondrial membrane]
8. Ethanolamine + Adenosine triphosphate => Adenosine diphosphate + Hydrogen Ion + O-Phosphoethanolamine; enzyme: Choline kinase alpha (Chka); EC 2.7.1.82
9. Cytidine triphosphate + O-Phosphoethanolamine => CDP-Ethanolamine + Pyrophosphate; enzyme: Ethanolamine-phosphate cytidylyltransferase (Pcyt2); EC 2.7.7.14
10. CDP-Ethanolamine + DG(15:0/20:5(5Z,8Z,11Z,14Z,17Z)/0:0) => Cytidine monophosphate + PE(15:0/20:5(5Z,8Z,11Z,14Z,17Z)); enzyme: Choline/ethanolaminephosphotransferase 1 (Cept1)
11. Choline + Adenosine triphosphate => Adenosine diphosphate + Phosphorylcholine; enzyme: Choline kinase alpha (Chka)
12. Cytidine triphosphate + Phosphorylcholine => CDP-Choline + Pyrophosphate; enzyme: Choline-phosphate cytidylyltransferase A (Pcyt1a); EC 2.7.7.15
13. DG(15:0/20:5(5Z,8Z,11Z,14Z,17Z)/0:0) + CDP-Choline => Cytidine monophosphate + Hydrogen Ion + PC(15:0/20:5(5Z,8Z,11Z,14Z,17Z)); enzyme: Choline/ethanolaminephosphotransferase 1 (Cept1)

## Proteins
Choline-phosphate cytidylyltransferase A (Pcyt1a, P49586); Ethanolamine-phosphate cytidylyltransferase (Pcyt2, Q922E4); Choline kinase alpha (Chka, O54804); Choline/ethanolaminephosphotransferase 1 (Cept1, Q8BGS7); Phosphatidylethanolamine N-methyltransferase (Pemt, Q61907); Phosphatidylserine decarboxylase proenzyme, mitochondrial (Pisd, Q8BSF4)

## Metabolites
Adenosine diphosphate; Adenosine triphosphate; CDP-Choline; CDP-Ethanolamine; Carbon dioxide; Choline; Cytidine monophosphate; Cytidine triphosphate; DG(15:0/20:5(5Z,8Z,11Z,14Z,17Z)/0:0); Ethanolamine; Hydrogen Ion; O-Phosphoethanolamine; PC(15:0/20:5(5Z,8Z,11Z,14Z,17Z)); PE(15:0/20:5(5Z,8Z,11Z,14Z,17Z)); PE-NMe(15:0/20:5(5Z,8Z,11Z,14Z,17Z)); PE-NMe2(15:0/20:5(5Z,8Z,11Z,14Z,17Z)); PS(15:0/20:5(5Z,8Z,11Z,14Z,17Z)); Phosphorylcholine; Pyrophosphate; S-Adenosylhomocysteine; S-Adenosylmethionine

## Summary
Phosphatidylcholines (PC) are a class of phospholipids that incorporate a phosphocholine headgroup into a diacylglycerol backbone. They are the most abundant phospholipid in eukaryotic cell membranes and has both structural and signalling roles. In eukaryotes, there exist two phosphatidylcholine biosynthesis pathways: the Kennedy pathway and the methylation pathway. The Kennedy pathway begins with the direct phosphorylation of free choline into phosphocholine followed by conversion into CDP-choline and subsequently phosphatidylcholine. It is the major synthesis route in animals. The methylation pathway involves the 3 successive methylations of phosphatidylethanolamine to form phosphatidylcholine. The first reaction of the Kennedy pathway involves the cytosol-localized enzyme choline/ethanolamine kinase catalyzing the conversion of choline into phosphocholine. Second, choline-phosphate cytidylyltransferase, localized to the endoplasmic reticulum membrane, catalyzes the conversion of phosphocholine to CDP-choline. Last, choline/ethanolaminephosphotransferase catalyzes phosphatidylcholine biosynthesis from CDP-choline. It requires either magnesium or manganese ions as cofactors. A parallel Kennedy pathway forms phosphatidylethanolamine from ethanolamine - the only difference being a different enzyme, ethanolamine-phosphate cytidylyltransferase, catalyzing the second step. Phosphatidylethanolamine is also synthesized from phosphatidylserine in the mitochondrial membrane by phosphatidylserine decarboxylase. Phosphatidylethanolamine funnels into the methylation pathway in which phosphatidylethanolamine N-methyltransferase (PEMT) then catalyzes three sequential N-methylation steps to convert phosphatidylethanolamine to phosphatidylcholine. PEMT uses S-adenosyl-L-methionine as a methyl donor.

## References
PMID 15489334, PMID 21183079, PMID 19468303, PMID 15161093, PMID 12693553